Cardiolipin Biosynthesis CL(15:0/16:1(11Z)/18:0/23:1(11Z)) (PW011771)

Organism: Saccharomyces cerevisiae S288C
Source: YMDB

Reactions of these enzymes among the pathway's metabolites
1. PA(15:0/16:1(11Z)) + Hydrogen Ion + Cytidine triphosphate => Pyrophosphate + CDP-DG(15:0/16:1(11Z)); enzyme: Phosphatidate cytidylyltransferase (CDS1), Phosphatidate cytidylyltransferase, mitochondrial (TAM41)
2. CDP-DG(15:0/16:1(11Z)) + Glycerol 3-phosphate => PGP(15:0/16:1(11Z)) + Hydrogen Ion + Cytidine monophosphate; enzyme: CDP-diacylglycerol--glycerol-3-phosphate 3-phosphatidyltransferase (PGS1)
3. PGP(15:0/16:1(11Z)) + Water => Phosphate + PG(15:0/16:1(11Z)); enzyme: Phosphatidylglycerophosphatase GEP4, mitochondrial (GEP4)
4. PG(15:0/16:1(11Z)) + CDP-DG(18:0/23:1(11Z)) => Cytidine monophosphate + Hydrogen Ion + CL(15:0/16:1(11Z)/18:0/23:1(11Z)); enzyme: Cardiolipin synthase (CRD1)
5. CL(15:0/16:1(11Z)/18:0/23:1(11Z)) => 1-MLCL(0:0/16:0/16:0/16:0); enzyme: Cld1p (N1P9W4)
6. 2-MLCL(16:0/16:0/16:0/0:0) => CL(15:0/16:1(11Z)/18:0/23:1(11Z)); enzyme: Taz1p (N1NWI7)

Proteins
Probable 1-acyl-sn-glycerol-3-phosphate acyltransferase (SLC1, YDL052C, P33333); Glycerol-3-phosphate O-acyltransferase 1 (GPT1, YBL011W, P32784); Glycerol-3-phosphate O-acyltransferase 2 (GPT2, YKR067W, P36148); Lysophospholipid acyltransferase (ALE1, YOR175C, Q08548); CDP-diacylglycerol--glycerol-3-phosphate 3-phosphatidyltransferase (PGS1, YCL004W, P25578); Phosphatidate cytidylyltransferase (CDS1, YBR029C, P38221); Cardiolipin synthase (CRD1, YDL142C, Q07560); Lipase 5 (TGL5, YOR081C, Q12043); Lipase 4 (TGL4, YKR089C, P36165); Phosphatidylglycerophosphatase GEP4, mitochondrial (GEP4, YHR100C, P38812); Taz1p (N1NWI7); Cld1p (N1P9W4); Mitochondrial distribution and morphology protein 35 (MDM35, YKL053C-A, O60200); Mitochondrial distribution and morphology protein 10 (MDM10, YAL010C, P18409); Maintenance of mitochondrial morphology protein 1 (MMM1, YLL006W, P41800); Mitochondrial distribution and morphology protein 34 (MDM34, YGL219C, P53083); Phosphatidate cytidylyltransferase, mitochondrial (TAM41, YGR046W, P53230); Protein UPS1, mitochondrial (UPS1, YLR193C, Q05776); Lysophosphatidic acid:oleoyl-CoA acyltransferase 1 (LOA1, YPR139C, Q06508); Mitochondrial distribution and morphology protein 12 (MDM12, YOL009C, Q92328)

Metabolites
Coenzyme A; Glycerol 3-phosphate; Pyrophosphate; LPA(16:0/0:0); Cytidine triphosphate; Palmityl-CoA; Dihydroxyacetone phosphate; Cytidine monophosphate; NADPH; NADP; hexadec-2-enoyl-CoA; palmitoyl-CoA; hydron; water; phosphate; PA(16:0/16:1(9Z)); CL(15:0/16:1(11Z)/18:0/23:1(11Z)); 1-MLCL(0:0/16:0/16:0/16:0); 2-MLCL(16:0/16:0/16:0/0:0); CDP-DG(15:0/16:1(11Z)); CDP-DG(18:0/23:1(11Z)); PA(15:0/16:1(11Z)); PGP(15:0/16:1(11Z)); PG(15:0/16:1(11Z)); Glycerone phosphate